Glycosphingolipid metabolism in Homo sapiens
Subsystem of blankName (saracardoso/Metabolic_Models), a genome-scale metabolic model of Homo sapiens. It holds 21 reactions and 78 genes.

- glucosylceramide pool + H2O → ceramide pool + glucose in the lysosome. MAR00787 (EC 3.2.1.45), encoded by GBA1 or SAPCD1. KEGG R01498; MetaNetX MNXR124672.
- dehydroepiandrosterone sulfate + H2O → dehydroepiandrosterone + H+ + sulfate in the cytosol. MAR00794 (EC 3.1.6.2), encoded by STS. KEGG R03404; MetaNetX MNXR104605. Closed in the default model.
- H2O + SM pool → ceramide pool + H+ + phosphocholine in the lysosome. MAR00797 (EC 3.1.4.12), encoded by SMPD3 or SMPD2 or SMPD4 or SMPD1 or ENPP7. KEGG R02541; MetaNetX MNXR124675. Closed in the default model.
- globoside + H2O → globotriaosylceramide + N-acetylgalactosamine in the lysosome. MAR00808 (EC 3.2.1.52), encoded by HEXB or HEXD or HEXA. KEGG R05963; MetaNetX MNXR124158.
- globotriaosylceramide + H2O → galactose + LacCer pool in the lysosome. MAR00804 (EC 3.2.1.52), encoded by HEXB or HEXD or HEXA. KEGG R05961; MetaNetX MNXR108717, MNXR124159.
- GM1 + H2O → galactose + GM2 in the lysosome. MAR00832 (EC 3.2.1.23), encoded by LCT and GLB1L and GLB1 and TMPPE. KEGG R06010; MetaNetX MNXR124157.
- GM2 + GM2A → GM2A-GM2 in the lysosome. MAR00835, encoded by GM2A.
- GM2A-GM2 + H2O → GM2A + GM3 + N-acetylgalactosamine in the lysosome. MAR00836 (EC 3.2.1.52), encoded by HEXB or HEXD or HEXA.
- GM3 + H2O → LacCer pool + N-acetylneuraminate in the lysosome. MAR00826 (EC 3.2.1.18), encoded by NEU2 or NEU3 or NEU4 or NEU1. KEGG R05999; MetaNetX MNXR124673.
- H2O + psychosine → galactose + sphingosine in the lysosome. MAR00914 (EC 3.2.1.46), encoded by GALC. PMID 8281145. MetaNetX MNXR103720. Closed in the default model.
- ceramide pool + UDP-galactose → D-galactosyl-N-acylsphingosine + H+ + UDP in the cytosol. MAR00919 (EC 2.4.1.45), encoded by UGT8. PMID 9125199, 423891, 423891, 423891, 9125199, 9125199. KEGG R01500; MetaNetX MNXR103717. Closed in the default model.
- D-galactosyl-N-acylsphingosine + UDP-galactose → digalactosylceramide + H+ + UDP in the cytosol. MAR00924 (EC 2.4.1.-), encoded by GLT8D1 or B4GALT7 or PIGV or PIGB or POMGNT1 or B4GALT1 or UGGT2 or GALNTL5 or GALNT7 or B4GALT2 or A4GNT or B4GALT6 or PIGZ or GLT8D2 or B4GALT4 or GCNT7 or STT3A or UGGT1 or B4GALNT3 or PIGM or OGT or GBGT1 or B3GNT7 or B4GALT5 or B4GALT3 or B3GALT2 or B3GALNT2 or POGLUT1 or STT3B or B4GALNT2 or MGAT5B or B3GNT2 or B3GALT1 or FUT9 or POFUT3 or QTGAL or B3GNT4 or B3GNT5 or B3GNT8 or B3GNT3 or FUT7 or B4GALNT4 or B3GALT5 or B3GLCT or ALG1L1P or FUT4 or POFUT4 or B3GNT6 or GLT6D1 or MGAT4D or B3GNT9 or ALG1L2. PMID 7930586, 7930586, 7930586. KEGG R04016; MetaNetX MNXR96196.
- ceramide pool + UDP-galactose → D-galactosyl-N-acylsphingosine + H+ + UDP in the Golgi apparatus. MAR00920 (EC 2.4.1.45), encoded by UGT8. PMID 9125199, 423891, 423891, 423891, 9125199, 9125199. KEGG R01500; MetaNetX MNXR103717. Closed in the default model.
- D-galactosyl-N-acylsphingosine + UDP-galactose → digalactosylceramide + H+ + UDP in the Golgi apparatus. MAR00925 (EC 2.4.1.-), encoded by GLT8D1 or B4GALT7 or PIGV or PIGB or POMGNT1 or B4GALT1 or UGGT2 or GALNTL5 or GALNT7 or B4GALT2 or A4GNT or B4GALT6 or PIGZ or GLT8D2 or B4GALT4 or GCNT7 or STT3A or UGGT1 or B4GALNT3 or PIGM or OGT or GBGT1 or B3GNT7 or B4GALT5 or B4GALT3 or B3GALT2 or B3GALNT2 or POGLUT1 or STT3B or B4GALNT2 or MGAT5B or B3GNT2 or B3GALT1 or FUT9 or POFUT3 or QTGAL or B3GNT4 or B3GNT5 or B3GNT8 or B3GNT3 or FUT7 or B4GALNT4 or B3GALT5 or B3GLCT or ALG1L1P or FUT4 or POFUT4 or B3GNT6 or GLT6D1 or MGAT4D or B3GNT9 or ALG1L2. PMID 7930586, 7930586, 7930586. KEGG R04016; MetaNetX MNXR96195. Closed in the default model.
- ceramide pool + UDP-galactose → D-galactosyl-N-acylsphingosine + H+ + UDP in the endoplasmic reticulum. MAR00921 (EC 2.4.1.45), encoded by UGT8. PMID 9125199, 423891, 423891, 423891, 9125199, 9125199. KEGG R01500; MetaNetX MNXR103717. Closed in the default model.
- glucosylceramide pool + UDP-galactose → H+ + LacCer pool + UDP in the cytosol. MAR00926 (EC 2.4.1.-), encoded by GLT8D1 or B4GALT7 or PIGV or PIGB or POMGNT1 or B4GALT1 or UGGT2 or GALNTL5 or GALNT7 or B4GALT2 or A4GNT or B4GALT6 or PIGZ or GLT8D2 or B4GALT4 or GCNT7 or STT3A or UGGT1 or B4GALNT3 or PIGM or OGT or GBGT1 or B3GNT7 or B4GALT5 or B4GALT3 or B3GALT2 or B3GALNT2 or POGLUT1 or STT3B or B4GALNT2 or MGAT5B or B3GNT2 or B3GALT1 or FUT9 or POFUT3 or QTGAL or B3GNT4 or B3GNT5 or B3GNT8 or B3GNT3 or FUT7 or B4GALNT4 or B3GALT5 or B3GLCT or ALG1L1P or FUT4 or POFUT4 or B3GNT6 or GLT6D1 or MGAT4D or B3GNT9 or ALG1L2. PMID 11172001, 11172001, 11172001. KEGG R03354; MetaNetX MNXR103718. Closed in the default model.
- UDP-galactose + ceramide pool → H+ + UDP + D-galactosyl-N-acylsphingosine in the extracellular. N-Acylsphingosine Galactosyltransferase (EC 2.4.1.47), no gene assigned. PMID 423891, 9125199. MetaNetX MNXR103717. Closed in the default model.
- UDP-galactose + ceramide pool → H+ + UDP + D-galactosyl-N-acylsphingosine in the nucleus. N-Acylsphingosine Galactosyltransferase (EC 2.4.1.47), no gene assigned. PMID 423891, 9125199. MetaNetX MNXR103717. Closed in the default model.
- H2O + sulfatide → D-galactosyl-N-acylsphingosine + H+ + sulfate in the lysosome. MAR00790 (EC 3.1.6.8), encoded by ARSD or ARSA or ARSL. KEGG R04856; MetaNetX MNXR109169. Closed in the default model.
- D-galactosyl-N-acylsphingosine + PAPS → H+ + PAP + sulfatide in the lysosome. MAR00792 (EC 2.8.2.11), encoded by GAL3ST1. KEGG R04017; MetaNetX MNXR108594. Closed in the default model.
- D-galactosyl-N-acylsphingosine + H2O → ceramide pool + glucose in the lysosome. MAR00793 (EC 3.2.1.46), encoded by GALC. MetaNetX MNXR124677. Closed in the default model.

Genes: GBA1, SAPCD1, ARSD, ARSA, ARSL, GAL3ST1, GALC, STS, SMPD3, SMPD2, SMPD4, SMPD1, ENPP7, HEXB, HEXD, HEXA, NEU2, NEU3, NEU4, NEU1, LCT, GLB1L, GLB1, TMPPE, GM2A, UGT8, GLT8D1, B4GALT7, PIGV, PIGB, POMGNT1, B4GALT1, UGGT2, GALNTL5, GALNT7, B4GALT2, A4GNT, B4GALT6, PIGZ, GLT8D2, B4GALT4, GCNT7, STT3A, UGGT1, B4GALNT3, PIGM, OGT, GBGT1, B3GNT7, B4GALT5, B4GALT3, B3GALT2, B3GALNT2, POGLUT1, STT3B, B4GALNT2, MGAT5B, B3GNT2, B3GALT1, FUT9, POFUT3, QTGAL, B3GNT4, B3GNT5, B3GNT8, B3GNT3, FUT7, B4GALNT4, B3GALT5, B3GLCT, ALG1L1P, FUT4, POFUT4, B3GNT6, GLT6D1, MGAT4D, B3GNT9, ALG1L2